Histidine metabolism in Cronobacter sakazakii ES35
Subsystem of AGORA2 Cronobacter sakazakii ES35, a genome-scale metabolic model of Cronobacter sakazakii ES35, version 2.01. It holds 15 reactions and 15 genes.

1. ATP phosphoribosyltransferase, EC 2.4.2.17
   ATP + 5-Phospho-alpha-D-ribose 1-diphosphate → Diphosphate + 1-(5-Phosphoribosyl)-ATP  (cytosol)
   Genes: 1159614.3.2813_1.peg

2. phosphoribosyl-ATP pyrophosphatase, EC 3.6.1.31
   H2O + 1-(5-Phosphoribosyl)-ATP → H+ + Diphosphate + 1-(5-Phosphoribosyl)-AMP  (cytosol)
   Genes: 1159614.3.2820_5_4.peg

3. phosphoribosyl-AMP cyclohydrolase, EC 3.5.4.19
   H2O + 1-(5-Phosphoribosyl)-AMP → 1-(5-Phosphoribosyl)-5-[(5-phosphoribosylamino)methylideneamino]imidazole-4-carboxamide  (cytosol)
   Genes: 1159614.3.2820_5_4.peg

4. 1-(5-phosphoribosyl)-5-[(5-phosphoribosylamino)methylideneamino)imidazole-4-carboxamide isomerase, EC 5.3.1.16
   1-(5-Phosphoribosyl)-5-[(5-phosphoribosylamino)methylideneamino]imidazole-4-carboxamide ⇌ 5-[(5-phospho-1-deoxyribulos-1-ylamino)methylideneamino]-1-(5-phosphoribosyl)imidazole-4-carboxamide  (cytosol)
   Genes: 1159614.3.2818_6.peg

5. Imidazole-glycerol-3-phosphate synthase, EC 2.4.2.-
   L-glutamine + 5-[(5-phospho-1-deoxyribulos-1-ylamino)methylideneamino]-1-(5-phosphoribosyl)imidazole-4-carboxamide → 5-Amino-1-(5-Phospho-D-ribosyl)imidazole-4-carboxamide + D-erythro-1-(Imidazol-4-yl)glycerol 3-phosphate + L-glutamate + H+  (cytosol)
   Genes: 1159614.3.2817_7.peg

6. imidazoleglycerol-phosphate dehydratase, EC 4.2.1.19
   D-erythro-1-(Imidazol-4-yl)glycerol 3-phosphate → H2O + 3-(Imidazol-4-yl)-2-oxopropyl phosphate  (cytosol)
   Genes: 1159614.3.2816_11_8.peg

7. Histidinol-phosphate aminotransferase (EC 2.6.1.9)
   2-Oxoglutarate + L-Histidinol phosphate ⇌ L-glutamate + 3-(Imidazol-4-yl)-2-oxopropyl phosphate  (cytosol)
   Genes: 1159614.3.2815_9.peg

8. formimidoylglutamase, EC 3.5.3.8
   N-Formimidoyl-L-glutamate + H2O + H+ → Formamide + L-glutamate  (cytosol)
   Genes: UQ1_RS0101155

9. histidinol-phosphatase, EC 3.1.3.15
   H2O + L-Histidinol phosphate → L-Histidinol + phosphate  (cytosol)
   Genes: 1159614.3.2816_11_8.peg

10. histidinol dehydrogenase, EC 1.1.1.23
   H2O + L-Histidinol + 2 NAD+ → 3 H+ + L-histidine + 2 NADH  (cytosol)
   Genes: 1159614.3.2814_15.peg

11. Histidine Decarboxylase, EC 4.1.1.22, 4.1.1.28
   H+ + L-histidine → CO2 + Histamine  (cytosol)
   Genes: WP_029039319.1 or UQ1_RS0120520

12. L-histidinol:NAD+ oxidoreductase
   L-Histidinol + NAD+ ⇌ H+ + L-Histidinal + NADH  (cytosol)
   Genes: (WP_007900601.1 or UQ1_RS0114140) or (WP_007900601.1 or UQ1_RS0114140)

13. L-histidinal:NAD+ oxidoreductase
   H2O + L-Histidinal + NAD+ → 2 H+ + L-histidine + NADH  (cytosol)
   Genes: (UQ1_RS0114140 or WP_007900601.1) or (WP_007900601.1 or UQ1_RS0114140)

14. Imidazole Acetaldeyde Dehydrogenase, EC 1.2.1.3
   H2O + imidazole-4-acetaldehyde + NAD+ → 2 H+ + imidazol-4-ylacetate + NADH  (cytosol)
   Genes: UQ1_RS0112125 or WP_007850080.1

15. N-Formyl-L-aspartate amidohydrolase
   H2O + N-Formyl-L-aspartate ⇌ L-aspartate + Formate  (cytosol)
   Genes: UQ1_RS0110125

Genes: 1159614.3.2813_1.peg, UQ1_RS0101155, WP_029039319.1, UQ1_RS0120520, 1159614.3.2814_15.peg, WP_007900601.1, UQ1_RS0114140, 1159614.3.2816_11_8.peg, 1159614.3.2815_9.peg, 1159614.3.2817_7.peg, UQ1_RS0112125, WP_007850080.1, UQ1_RS0110125, 1159614.3.2820_5_4.peg, 1159614.3.2818_6.peg